One subsystem of Escherichia coli str. K-12 substr. MG1655 (cgj-tang/MAMBO_MCMC_run), a genome-scale metabolic model of Escherichia coli: 4 reactions and 5 genes.
The model file names no subsystems; reactions are grouped by the subsystem or pathway that their identifiers have in BiGG, VMH, KEGG or MetaCyc, so a group may be only a fragment of its pathway.

- CMP-3-deoxy-D-manno-octulosonate + KDO-lipid IV(A) <=> CMP + H+ + KDO(2)-lipid IV(A) in the cytosol. 3-deoxy-D-manno-octulosonic acid transferase (EC 2.4.99.13), encoded by 0000000.0.peg.3753 [g249].
- D-Arabinose 5-phosphate + H2O + Phosphoenolpyruvate <=> 3-Deoxy-D-manno-octulosonate 8-phosphate + phosphate in the cytosol. 3-deoxy-D-manno-octulosonic-acid 8-phosphate synthease, reversible (EC 2.5.1.55), encoded by 0000000.0.peg.1263 [g680].
- Sedoheptulose 7-phosphate <=> D-Glycero-D-manno-heptose 7-phosphate in the cytosol. sedoheptulose 7-phosphate isomerase (reversible) (EC 5.3.1.-), encoded by 0000000.0.peg.224 [g968] or 0000000.0.peg.3244 [g969].
- dTDP-4-dehydro-6-deoxy-L-mannose(2-) + H+ + NADPH <=> dTDP-L-rhamnose + NADP+ in the cytosol. dTDP-4-dehydrorhamnose reductase, reversible (EC 1.1.1.133), encoded by 0000000.0.peg.2117 [g1035].

Subsystem: Lipopolysaccharide biosynthesis